AGORA2 Staphylococcus aureus M0312: Exchange/demand reaction
Organism: Staphylococcus aureus M0312
184 reactions and 111 genes.

1. Demand for ATP, Cytosolic
   ATP + Water -> ADP + proton + hydrogenphosphate  (cytosol)

2. DNA replication
   -> DNA replication  (cytosol)
   Genes: B961_RS08665 and B961_RS15875 and B961_RS09080 and B961_RS15880 and B961_RS15860 and unknown gene and B961_RS18295 and B961_RS08040 and B961_RS09545 and B961_RS09420 and B961_RS11420 and (B961_RS12435 or B961_RS17630) and B961_RS03315 and unknown gene and B961_RS07265 and B961_RS09085 and B961_RS10010 and B961_RS15855 and B961_RS07360 and B961_RS11425 and B961_RS10110 and B961_RS08035 and B961_RS07150

3. Protein biosynthesis
   -> Protein biosynthesis  (cytosol)
   Genes: B961_RS10255 and B961_RS09835 and unknown gene and B961_RS13165 and B961_RS13155 and B961_RS13285 and B961_RS17635 and (B961_RS13225 or B961_RS07940) and B961_RS13260 and B961_RS13215 and B961_RS03675 and B961_RS09485 and B961_RS11395 and B961_RS03350 and B961_RS13275 and (B961_RS03495 or B961_RS03500) and B961_RS03685 and B961_RS13170 and B961_RS09700 and B961_RS12555 and B961_RS07170 and B961_RS03635 and B961_RS13240 and B961_RS13270 and B961_RS13295 and B961_RS09540 and B961_RS03680 and B961_RS13175 and B961_RS13125 and B961_RS13195 and B961_RS13230 and B961_RS13210 and B961_RS04085 and B961_RS13265 and B961_RS03710 and B961_RS07210 and B961_RS13280 and B961_RS09760 and B961_RS13250 and B961_RS13220 and B961_RS13200 and B961_RS13205 and B961_RS07300 and B961_RS15895 and unknown gene and B961_RS17625 and B961_RS06750 and B961_RS09895 and B961_RS15925 and B961_RS08570 and B961_RS09845 and B961_RS13245 and B961_RS07285 and B961_RS13235 and (B961_RS18565 or B961_RS07935 or B961_RS09365) and B961_RS10000 and B961_RS09980 and B961_RS03715 and B961_RS03625 and B961_RS11400 and B961_RS10200 and B961_RS09985 and B961_RS06425 and B961_RS10420 and B961_RS07485 and B961_RS15850 and B961_RS09765 and unknown gene and B961_RS13290 and B961_RS13255 and B961_RS05725 and B961_RS13130 and B961_RS03455 and B961_RS06755 and B961_RS11405 and B961_RS07055 and B961_RS07395

4. RNA transcription
   -> RNA transcription  (cytosol)
   Genes: B961_RS07295 and B961_RS15955 and B961_RS13160 and B961_RS15845 and B961_RS08585 and unknown gene and B961_RS15950 and B961_RS03700 and B961_RS07450 and B961_RS07260 and unknown gene and B961_RS03695 and B961_RS09415

Boundary reactions, cytosol, leaves the system: 4-Hydroxy-benzyl alcohol; 5-deoxyribose; 5-Methylthio-D-ribose; S-Adenosyl-4-methylthio-2-oxobutanoate; Hydroquinone; Sodium; Biotin; 5-Deoxyadenosine; teichuronic acid (GlcA + GalNac, 45 repeating unit).

Boundary reactions, cytosol, both ways: 4,5-dihydroxy-2,3-pentanedione; Produced biomass; Peptidoglycan polymer (n-1 subunits); Sulfur.

Boundary reactions, extracellular space, both ways: 2-Oxobutanoate; 4-Amino-5-hydroxymethyl-2-methylpyrimidine; 5-Aminosalicylic Acid (Mesalamine); 7-Aminoclonazepam; Acetate; N-Acetyl-5-Aminosalicylic Acid; Acetaldehyde; N-acetyl-D-glucosamine; N-Acetylisoniazid; N-acetylneuraminate; (R)-Acetoin; Adenine; Adenosine; Adenosylcobalamin; 2-Oxoglutarate; D-alanine; L-alanine; L-alanyl-L-aspartate; L-alanyl-L-glutamine; L-alanyl-L-glutamate; L-alanylglycine; L-alanyl-L-histidine; L-alanyl-L-leucine; L-alanyl-L-threonine; 7-Amino Nitrozepam; L-arabinose; Arbutin; L-arginine; Arsenobetaine; arsenite; arsenate; L-aspartate; Biotin; benzoate; Benzamide; calcium(2+); Cob(I)alamin; Cadmium; L-cysteinylglycine; Chloramphenicol; Choline; Choline sulfate; Citrate; Chloride; Carbon dioxide; Co2+; L-Carnitine; crotonobetaine; Cu2+; L-cysteine; Cytidine; Clonazepam; 2-deoxyadenosine; Deoxycytidine; Gemcitabine; 2,2-Difluorodeoxyuridine; Deoxyguanosine; Diacetyl; Deoxyinosine; 2-deoxy-D-ribose; Deoxyuridine; Ethanol; formaldehyde; Fe2+; Fe3+; Ferrichrome; Folate; Formate; D-Fructose; L-Fucose 1-phosphate; D-Glucose 6-phosphate; D-Galactose; galactitol; D-Glucosamine; gamma-butyrobetaine; D-glucose; D-gluconate; L-glutamine; L-glutamate; Glycine; Glycyl-L-asparagine; Glycyl-L-aspartate; glycine betaine; Glycerol; Glycerol 3-phosphate; Gly-Cys; Glycyl-L-glutamine; Glycyl-L-glutamate; Glycylleucine; Glycyl-L-methionine; Glycylphenylalanine; Glycylproline; Glycyl-L-tyrosine; proton; Water; Hydrogen sulfide; Hg2+; L-histidine; L-isoleucine; Inosine; Isoniazid; potassium; D-lactate; L-lactate; Lactose; L-leucine; L-lysine; L-malate; Maltose; Maltohexaose; maltotriose; D-Mannose; D-Mannose 6-phosphate; methanol; D-Methionine; L-methionine; L-methionyl-L-alanine; L-methionine-R-sulfoxide; L-Methionine Sulfoxide; magnesium; Mn2+; D-Mannitol; Menaquinone 7; Menaquinone 8; Sodium; Nicotinate; Nicotinamide; Nitrosochloramphenicol; Ammonium; nickel; Nitrite; Nitrate; Nitrazepam, Benzalin, Neozepam; O2; Ornithine; Lead; Protoheme; hydrogenphosphate; Pimelate; (R)-Pantothenate; Diphosphate; L-proline; Putrescine; R406; R788 (Fostamatinib); D-ribose; Riboflavin; Salicin; D-glucitol; D-serine.

Boundary reactions, extracellular space, both ways: L-serine; Siroheme; sulfate; Spermidine; Succinate; Sucrose; Thiamin; Thymidine; trimethylamine; Trimethylamine N-oxide; Trehalose; uracil; Urea; Uridine; L-valine; Xanthine; Zinc.

Genes: B961_RS08665, B961_RS15875, B961_RS09080, B961_RS15880, B961_RS15860, B961_RS18295, B961_RS08040, B961_RS09545, B961_RS09420, B961_RS11420, B961_RS12435, B961_RS17630, B961_RS03315, B961_RS07265, B961_RS09085, B961_RS10010, B961_RS15855, B961_RS07360, B961_RS11425, B961_RS10110, B961_RS08035, B961_RS07150, B961_RS10255, B961_RS09835, B961_RS13165, B961_RS13155, B961_RS13285, B961_RS17635, B961_RS13225, B961_RS07940, B961_RS13260, B961_RS13215, B961_RS03675, B961_RS09485, B961_RS11395, B961_RS03350, B961_RS13275, B961_RS03495, B961_RS03500, B961_RS03685, B961_RS13170, B961_RS09700, B961_RS12555, B961_RS07170, B961_RS03635, B961_RS13240, B961_RS13270, B961_RS13295, B961_RS09540, B961_RS03680, B961_RS13175, B961_RS13125, B961_RS13195, B961_RS13230, B961_RS13210, B961_RS04085, B961_RS13265, B961_RS03710, B961_RS07210, B961_RS13280, B961_RS09760, B961_RS13250, B961_RS13220, B961_RS13200, B961_RS13205, B961_RS07300, B961_RS15895, B961_RS17625, B961_RS06750, B961_RS09895, B961_RS15925, B961_RS08570, B961_RS09845, B961_RS13245, B961_RS07285, B961_RS13235, B961_RS18565, B961_RS07935, B961_RS09365, B961_RS10000, B961_RS09980, B961_RS03715, B961_RS03625, B961_RS11400, B961_RS10200, B961_RS09985, B961_RS06425, B961_RS10420, B961_RS07485, B961_RS15850, B961_RS09765, B961_RS13290, B961_RS13255, B961_RS05725, B961_RS13130, B961_RS03455, B961_RS06755, B961_RS11405, B961_RS07055, B961_RS07395, B961_RS07295, B961_RS15955, B961_RS13160, B961_RS15845, B961_RS08585, B961_RS15950, B961_RS03700, B961_RS07450, B961_RS07260, B961_RS03695, B961_RS09415